Organism: Homo sapiens
Category: Metabolite Pathway / Metabolic

Summary
A triglyceride (TG, triacylglycerol, TAG, or triacylglyceride) is an ester derived from glycerol and three fatty acids. Triglycerides are the main constituents of body fat in humans and other animals, as well as vegetable fat. They are also present in the blood to enable the bidirectional transference of adipose fat and blood glucose from the liver, and are a major component of human skin oils. (Wikipedia) De novo biosynthesis of triglycerides is also known as the phosphatidic acid pathway, and it is mainly associated with the liver and adipose tissue. All membrane-localized enzymes are coloured dark green in the image. First, dihydroxyacetone phosphate (or glycerone phosphate) from glycolysis is used by the cytosolic enzyme glycerol-3-phosphate dehydrogenase [NAD(+)] to synthesize sn-glycerol 3-phosphate. Second, the mitochondrial outer membrane enzyme glycerol-3-phosphate acyltransferase esterifies an acyl-group to the sn-1 position of sn-glycerol 3-phosphate to form 1-acyl-sn-glycerol 3-phosphate (lysophosphatidic acid or LPA). The next three steps are localized to the endoplasmic reticulum membrane. The enzyme 1-acyl-sn-glycerol-3-phosphate acyltransferase converts LPA into phosphatidic acid (1,2-diacyl-sn-glycerol 3-phosphate) by esterifying an acyl-group to the sn-2 position of the glycerol backbone. Next, magnesium-dependent phosphatidate phosphatase catalyzes the conversion of phosphatidic acid into diacylglycerol. Last, the enzyme diacylglycerol O-acyltransferase synthesizes triacylglycerol from diacylglycerol and a fatty acyl-CoA.

Reactions
1. NADH + Dihydroxyacetone phosphate + Hydrogen Ion => NAD + Glycerol 3-phosphate; catalysed by Glycerol-3-phosphate dehydrogenase [NAD(+)], cytoplasmic (GPD1)
2. Pentadecanoyl-CoA + Glycerol 3-phosphate => Coenzyme A + LPA(15:0/0:0); catalysed by Glycerol-3-phosphate acyltransferase 1, mitochondrial (GPAM)
3. LPA(15:0/0:0) + Tetradecanoyl-CoA => Coenzyme A + PA(15:0/14:0); catalysed by 1-acyl-sn-glycerol-3-phosphate acyltransferase alpha (AGPAT1)
4. Water + PA(15:0/14:0) => DG(15:0/14:0/0:0) + Phosphate; catalysed by Phosphatidate phosphatase LPIN1 (LPIN1)
5. Docosahexaenoyl-CoA + DG(15:0/14:0/0:0) => Coenzyme A + TG(15:0/14:0/22:6(4Z,7Z,10Z,13Z,16Z,19Z)); catalysed by Diacylglycerol O-acyltransferase 1 (DGAT1)

Linked pathways
Glycolysis via Dihydroxyacetone phosphate

Proteins
Glycerol-3-phosphate acyltransferase 1, mitochondrial (GPAM, Q9HCL2); Glycerol-3-phosphate dehydrogenase [NAD(+)], cytoplasmic (GPD1, P21695); 1-acyl-sn-glycerol-3-phosphate acyltransferase alpha (AGPAT1, Q99943); Diacylglycerol O-acyltransferase 1 (DGAT1, O75907); Phosphatidate phosphatase LPIN1 (LPIN1, Q14693)

Metabolites
Coenzyme A; DG(15:0/14:0/0:0); Dihydroxyacetone phosphate; Docosahexaenoyl-CoA; Glycerol 3-phosphate; Hydrogen Ion; LPA(15:0/0:0); NAD; NADH; PA(15:0/14:0); Pentadecanoyl-CoA; Phosphate; TG(15:0/14:0/22:6(4Z,7Z,10Z,13Z,16Z,19Z)); Tetradecanoyl-CoA; Water

References
PMID 18238778, PMID 21873652, PMID 16214399, PMID 8944226, PMID 24549054, PMID 7772607, PMID 14702039, PMID 17974005

Pathway: De Novo Triacylglycerol Biosynthesis TG(15:0/14:0/22:6(4Z,7Z,10Z,13Z,16Z,19Z)) (SMP0016948, PW017823)